Fructose and mannose metabolism in Enterococcus mundtii CRL35
Subsystem of AGORA2 Enterococcus mundtii CRL35, a genome-scale metabolic model of Enterococcus mundtii CRL35, version 2.01. It holds 12 reactions and 13 genes.

1. D-Fructose 1-Phosphate D-Glyceraldehyde-3-Phosphate-Lyase (FBA2), EC 4.1.2.13
   D-Fructose 1-phosphate ⇌ Dihydroxyacetone phosphate + D-Glyceraldehyde  (cytosol)
   Genes: AK89_RS07415 or AK89_RS10735

2. Rhamnulose-1-phosphate aldolase (RMPA), EC 4.1.2.19
   L-Rhamnulose 1-phosphate ⇌ Dihydroxyacetone phosphate + (S)-lactaldehyde  (cytosol)
   Genes: AK89_RS12745

3. mannitol-1-phosphate 5-dehydrogenase (M1PD), EC 1.1.1.17
   D-Mannitol 1-phosphate + NAD+ ⇌ D-Fructose 6-phosphate + H+ + NADH  (cytosol)
   Genes: AK89_RS00625

4. D-Fructose-6-phosphate D-erythrose-4-phosphate-lyase (F6PE4PL), EC 4.1.2.22
   D-Fructose 6-phosphate + phosphate → Acetyl phosphate + D-Erythrose 4-phosphate + H2O  (cytosol)
   Genes: AK89_RS03285

5. Mannose-6-Phosphate Isomerase (MAN6PI), EC 5.3.1.8
   D-Mannose 6-phosphate ⇌ D-Fructose 6-phosphate  (cytosol)
   Genes: AK89_RS00725

6. sorbitol-6-phosphate dehydrogenase (SBTPD), EC 1.1.1.140
   NAD+ + D-Sorbitol 6-phosphate ⇌ D-Fructose 6-phosphate + H+ + NADH  (cytosol)
   Genes: AK89_RS01520

7. Alpha-galactosidase (EC 3.2.1.22) (MANA4)
   H2O + mannotriose (beta-1,4) ⇌ D-Galactose + Melibiose  (cytosol)
   Genes: AK89_RS06485 or AK89_RS04530

8. L-rhamnose isomerase (RMI), EC 5.3.1.14
   L-Rhamnose ⇌ L-Rhamnulose  (cytosol)
   Genes: AK89_RS12750

9. rhamnulokinase (RMK), EC 2.7.1.5
   ATP + L-Rhamnulose → ADP + H+ + L-Rhamnulose 1-phosphate  (cytosol)
   Genes: AK89_RS12755

10. D-Sorbitol Dehydrogenase (D-Fructose Producing) (SBTD_D2), EC 1.1.1.14, 1.1.1.15
   NAD+ + D-glucitol → D-Fructose + H+ + NADH  (cytosol)

11. Hexokinase (D-Fructose:ATP) (HEX7), EC 2.7.1.1, 2.7.1.4
   ATP + D-Fructose → ADP + D-Fructose 6-phosphate + H+  (cytosol)
   Genes: AK89_RS10060

12. xylose isomerase (XYLI2), EC 5.3.1.5
   D-glucose ⇌ D-Fructose  (cytosol)
   Genes: AK89_RS05890

Genes: AK89_RS03285, AK89_RS07415, AK89_RS10735, AK89_RS10060, AK89_RS00625, AK89_RS00725, AK89_RS06485, AK89_RS04530, AK89_RS12750, AK89_RS12755, AK89_RS12745, AK89_RS01520, AK89_RS05890